Generated by homology with MetaCyc database (JunGeng/Microbiota-D3), a genome-scale metabolic model of an organism or community that the file does not name: subsystems with one or two reactions (part 4 of 4)

1. glutaconyl-CoA decarboxylase
   (E)-glutaconyl-CoA + H+ → CO2 + crotonyl-CoA  (system)
   Genes: WP_003533928.1 or WP_081446323.1
Subsystem: L-glutamate degradation V (via hydroxyglutarate)

1. ATP synthase;H+-translocating V-ATPase;ATP hydrolase, EC 7.1.2.2
   ATP + H2O ⇌ ADP + H+ + phosphate  (system)
   Genes: WP_003533142.1
Subsystem: ATP biosynthesis

1. cob(II)alamin reductase
   2 CPD-20904 + Reduced-Flavoproteins → 2 CPD-20905 + Oxidized-Flavoproteins + 2 H+  (system)
   Genes: WP_003529933.1
Subsystem: adenosylcobalamin salvage from cobalamin

1. cob(II)alamin reductase
   2 CPD-20904 + Reduced-Flavoproteins → 2 CPD-20905 + Oxidized-Flavoproteins + 2 H+  (system)
   Genes: WP_003529933.1
Subsystem: cobalamin salvage (eukaryotic)

1. glucose-fructose oxidoreductase, EC 1.1.99.28
   keto-D-fructose + D-Glucose → D-glucono-1,5-lactone + D-sorbitol  (system)
   Genes: WP_003532126.1
Subsystem: sorbitol biosynthesis II

1. NADPH-dependent methylglyoxal reductase;methylglyoxal reductase (NADPH-dependent), EC 1.1.1.283
   methylglyoxal + NADPH + H+ → (S)-lactaldehyde + NADP+  (system)
   Genes: WP_003528942.1 or WP_003529111.1 or WP_003530924.1
Subsystem: methylglyoxal degradation IV

1. NADPH-dependent methylglyoxal reductase;methylglyoxal reductase (NADPH-dependent), EC 1.1.1.283
   methylglyoxal + NADPH + H+ → (S)-lactaldehyde + NADP+  (system)
   Genes: WP_003528942.1 or WP_003529111.1 or WP_003530924.1
Subsystem: methylglyoxal degradation V

1. phenylacetate-CoA ligase;phenylacetyl-CoA ligase, EC 6.2.1.30
   ATP + CoA + phenylacetate → AMP + phenylacetyl-CoA + diphosphate  (system)
   Genes: WP_003533845.1 or WP_044928700.1 or WP_044929384.1
Subsystem: L-phenylalanine degradation IV (mammalian, via side chain)

1. phenylacetate-CoA ligase;phenylacetyl-CoA ligase, EC 6.2.1.30
   ATP + CoA + phenylacetate → AMP + phenylacetyl-CoA + diphosphate  (system)
   Genes: WP_003533845.1 or WP_044928700.1 or WP_044929384.1
Subsystem: penicillin G and penicillin V biosynthesis

1. phenylacetate-CoA ligase;phenylacetyl-CoA ligase, EC 6.2.1.30
   ATP + CoA + phenylacetate → AMP + phenylacetyl-CoA + diphosphate  (system)
   Genes: WP_003533845.1 or WP_044928700.1 or WP_044929384.1
Subsystem: phenylacetate degradation I (aerobic)

1. phenylacetate-CoA ligase;phenylacetyl-CoA ligase, EC 6.2.1.30
   ATP + CoA + phenylacetate → AMP + phenylacetyl-CoA + diphosphate  (system)
   Genes: WP_003533845.1 or WP_044928700.1 or WP_044929384.1
Subsystem: phenylacetate degradation II (anaerobic)

1. acetyl donor transporter
   →
   Genes: WP_003530763.1 or WP_004465632.1 or WP_022236475.1
Subsystem: alginate biosynthesis II (bacterial)

1. 2-keto-3-methyl-valerate dehydrogenase;3-methyl-2-oxopentanoate dehydrogenase, EC 1.2.1.25
   (S)-3-methyl-2-oxopentanoate + CoA + NAD+ ⇌ 2-methylbutanoyl-CoA + CO2 + NADH  (system)
   Genes: WP_003527487.1
Subsystem: L-isoleucine degradation I

1. polyisoprenyl-minor teichoic acid--peptidoglycan teichoic acid transferase
   ditrans,octacis-undecaprenyldiphospho-[(N-acetyl-beta-D-glucosaminyl)-(1,4)-]-N-acetyl-alpha-D-muramoyl-L-alanyl-gamma-D-glutamyl-meso-2,6-diaminopimeloyl-D-alanyl-D-alanine + (Glc-GalNAc-P)n-Gro-P-ManNAc-GlcNAc-PP-undecaprenol + H2O → di-trans,octa-cis-undecaprenyl phosphate + Minor-Teichoic-Bacillus-peptidoglycan + 2 H+ + di-trans,octa-cis-undecaprenyl diphosphate  (system)
   Genes: WP_003531435.1 or WP_117756066.1
Subsystem: poly(3-O-beta-D-glucopyranosyl-N-acetylgalactosamine 1-phosphate) wall teichoic acid biosynthesis

1. teichoic acid transporter
   ATP + H2O → ADP + H+ + phosphate  (system)
   Genes: WP_022236419.1
Subsystem: poly(ribitol phosphate) wall teichoic acid biosynthesis I (B. subtilis)

1. polyisoprenyl-teichoic acid--peptidoglycan teichoic acid transferase
   ditrans,octacis-undecaprenyldiphospho-N-acetyl-(N-acetylglucosaminyl)muramoyl-L-alanyl-gamma-D-isoglutaminyl-L-lysyl-(glycyl)5-D-alanyl-D-alanine + 4-O-[4-O-(D-alanyl)-2-O-(N-acetyl-glucosaminyl)-ribityl phosphate]n-(ribityl)-[di-(2R)-glycerophospho]-N-acetyl-beta-D-mannosaminyl-(1->4)-N-acetyl-alpha-D-glucosaminyl-diphospho-ditrans,octacis-undecaprenol + H2O → di-trans,octa-cis-undecaprenyl phosphate + 2 H+ + Rbo-P-Teichoic-aureus-peptidoglycan + di-trans,octa-cis-undecaprenyl diphosphate  (system)
   Genes: WP_003531499.1
Subsystem: poly(ribitol phosphate) wall teichoic acid biosynthesis II (S. aureus)

1. L-ribulose-5-phosphate 4-epimerase, EC 5.1.3.4
   L-ribulose 5-phosphate ⇌ D-xylulose 5-phosphate  (system)
   Genes: WP_003527519.1
Subsystem: L-arabinose degradation I

1. L-ribulose-5-phosphate 3-epimerase, EC 5.1.3.22
   L-xylulose 5-phosphate → L-ribulose 5-phosphate  (system)
   Genes: WP_143331486.1
2. L-ribulose-5-phosphate 4-epimerase, EC 5.1.3.4
   L-ribulose 5-phosphate ⇌ D-xylulose 5-phosphate  (system)
   Genes: WP_003527519.1
Subsystem: L-ascorbate degradation I (bacterial, anaerobic)

1. 5-amino-6-(5-phospho-D-ribitylamino)uracil phosphatase, EC 3.1.3.104
   5-amino-6-(5-phospho-D-ribitylamino)uracil + H2O → 5-amino-6-(D-ribitylamino)uracil + phosphate  (system)
   Genes: WP_003531878.1 or WP_081446315.1
Subsystem: toxoflavin biosynthesis

1. ribokinase, EC 2.7.1.15
   ATP + D-Ribose → ADP + ribose-5-phosphate + H+  (system)
   Genes: WP_003528203.1 or WP_003529661.1 or WP_003530396.1
Subsystem: ribose phosphorylation

1. riboflavin kinase, EC 2.7.1.26
   ATP + riboflavin → ADP + FMN + H+  (system)
   Genes: WP_003530240.1
Subsystem: 5,6-dimethylbenzimidazole biosynthesis I (aerobic)

1. riboflavin kinase, EC 2.7.1.26
   ATP + riboflavin → ADP + FMN + H+  (system)
   Genes: WP_003530240.1
Subsystem: roseoflavin biosynthesis

1. ribitol dehydrogenase, EC 1.1.1.56
   NAD+ + D-ribitol ⇌ D-ribulose + NADH + H+  (system)
   Genes: WP_003527505.1
Subsystem: ribitol degradation

1. rhamnulokinase, EC 2.7.1.5
   ATP + CPD-16567 → ADP + H+ + L-rhamnulose 1-phosphate  (system)
   Genes: WP_003531628.1 or WP_003533709.1 or WP_044928989.1
2. L-rhamnose isomerase, EC 5.3.1.14
   beta-L-rhamnopyranose ⇌ keto-L-rhamnulose  (system)
   Genes: WP_003528557.1
Subsystem: L-rhamnose degradation I

1. pyridoxal 5'-phosphate synthase, EC 4.3.3.6
   aldehydo-D-ribose 5-phosphate + D-glyceraldehyde 3-phosphate + L-glutamine → L-glutamate + H+ + pyridoxal 5'-phosphate + phosphate + 3 H2O  (system)
   Genes: WP_003532251.1
Subsystem: pyridoxal 5'-phosphate biosynthesis II

1. L-threitol dehydrogenase
   L-threitol + NAD+ ⇌ L-erythrulose + NADH + H+  (system)
   Genes: WP_003527505.1
   Evidence: PMID 26560079
2. L-erythrulose 1-kinase, EC 2.7.1.209
   ATP + L-erythrulose → ADP + L-erythrulose 1-phosphate + H+  (system)
   Genes: WP_003528045.1 or WP_003532159.1
   Evidence: PMID 26560079
Subsystem: L-threitol degradation

1. erythritol dehydrogenase
   erythritol + NAD+ ⇌ D-erythrulose + NADH + H+  (system)
   Genes: WP_003527505.1
   Evidence: PMID 26560079
Subsystem: erythritol degradation II

1. D-xylulokinase;xylulose kinase;D-xyulokinase;D-xylulose kinase, EC 2.7.1.17
   ATP + D-xylulose → ADP + H+ + D-xylulose 5-phosphate  (system)
   Genes: WP_003527064.1 or WP_003527473.1 or WP_003528074.1 or WP_003532340.1 or WP_022235680.1
Subsystem: D-arabitol degradation

1. D-xylulokinase;xylulose kinase;D-xyulokinase;D-xylulose kinase, EC 2.7.1.17
   ATP + D-xylulose → ADP + H+ + D-xylulose 5-phosphate  (system)
   Genes: WP_003527064.1 or WP_003527473.1 or WP_003528074.1 or WP_003532340.1 or WP_022235680.1
Subsystem: D-xylose degradation I

1. (2R)-3-sulfolactate dehydrogenase;(R)-sulfolactate dehydrogenase, EC 1.1.1.337
   (2R)-3-sulfolactate + NAD+ ⇌ 3-sulfopyruvate + NADH + H+  (system)
   Genes: WP_003532222.1
   Evidence: PMID 10850983, 11451450, 15758220
Subsystem: coenzyme M biosynthesis I

1. uracil phosphoribosyltransferase, EC 2.4.2.9
   5-phospho-alpha-D-ribose 1-diphosphate + uracil → diphosphate + UMP  (system)
   Genes: WP_003533160.1
Subsystem: pyrimidine nucleobases salvage I

1. UDP-glucose 6-dehydrogenase;UDP-glucose dehydrogenase, EC 1.1.1.22
   UDP-alpha-D-glucose + 2 NAD+ + H2O → 2 NADH + 3 H+ + UDP-alpha-D-glucuronate  (system)
   Genes: WP_003532667.1
Subsystem: UDP-alpha-D-glucuronate biosynthesis (from UDP-glucose)

1. UDP-glucose 4-epimerase;UDP-galactose 4-epimerase;UDP-D-glucose/UDP-D-galactose 4-epimerase;UDP-glucose-4-epimerase, EC 5.1.3.2
   UDP-alpha-D-glucose ⇌ UDP-alpha-D-galactose  (system)
   Genes: WP_003530610.1
Subsystem: UDP-alpha-D-galactose biosynthesis

1. UDP-glucose 4-epimerase;UDP-galactose 4-epimerase;UDP-D-glucose/UDP-D-galactose 4-epimerase;UDP-glucose-4-epimerase, EC 5.1.3.2
   UDP-alpha-D-glucose ⇌ UDP-alpha-D-galactose  (system)
   Genes: WP_003530610.1
Subsystem: colanic acid building blocks biosynthesis

1. UDP-glucose 4-epimerase;UDP-galactose 4-epimerase;UDP-D-glucose/UDP-D-galactose 4-epimerase;UDP-glucose-4-epimerase, EC 5.1.3.2
   UDP-alpha-D-glucose ⇌ UDP-alpha-D-galactose  (system)
   Genes: WP_003530610.1
Subsystem: mycolyl-arabinogalactan-peptidoglycan complex biosynthesis

1. UDP-glucose 4-epimerase;UDP-galactose 4-epimerase;UDP-D-glucose/UDP-D-galactose 4-epimerase;UDP-glucose-4-epimerase, EC 5.1.3.2
   UDP-alpha-D-glucose ⇌ UDP-alpha-D-galactose  (system)
   Genes: WP_003530610.1
Subsystem: superpathway of UDP-glucose-derived O-antigen building blocks biosynthesis

1. tert-butoxymethanol dehydrogenase
   tert-butoxymethanol + NAD+ → tert-butyl formate + NADH + H+  (system)
   Genes: WP_003532702.1
   Evidence: PMID 12570997
2. tert-butyl formate deformylase
   tert-butyl formate + H2O → tert-butyl alcohol + formate + H+  (system)
   Genes: WP_003528302.1
   Evidence: PMID 23116604
Subsystem: methyl tert-butyl ether degradation

1. UDP-N-acetylglucosamine C4-epimerase;UDP-N-acetylgalactosamine 4-epimerase;UDP-N-acetylglucosamine 4-epimerase;UDP-N-acetylglucosamine 4'-epimerase;UDP-N-acetyl-glucosamine 4-epimerase, EC 5.1.3.7
   UDP-N-acetyl-alpha-D-glucosamine ⇌ UDP-N-acetyl-alpha-D-galactosamine  (system)
   Genes: WP_003530610.1
Subsystem: UDP-N-acetyl-D-galactosamine biosynthesis I

1. quinolinate phosphoribosyl transferase (decarboxylating);quinolinate phosphoribosyltransferase (decarboxylating);nicotinate-nucleotide pyrophosphorylase, EC 2.4.2.19
   2 H+ + 5-phospho-alpha-D-ribose 1-diphosphate + quinolinate → CO2 + beta-nicotinate D-ribonucleotide + diphosphate  (system)
   Genes: WP_044929382.1
2. nicotinate mononucleotide adenylyltransferase;nicotinate-mononucleotide adenylyltransferase;nicotinamide mononucleotide adenylyltransferase;nicotinate nucleotide adenylyltransferase, EC 2.7.7.18
   ATP + beta-nicotinate D-ribonucleotide + H+ → nicotinate adenine dinucleotide + diphosphate  (system)
   Genes: WP_003533064.1
Subsystem: NAD biosynthesis from 2-amino-3-carboxymuconate semialdehyde

1. triose phosphate isomerase;D-glyceraldehyde-3-phosphate aldose-ketose-isomerase;triosephosphate isomerase;triose-phosphate isomerase, EC 5.3.1.1
   D-glyceraldehyde 3-phosphate ⇌ glycerone phosphate  (system)
   Genes: WP_003529015.1 or WP_022236228.1
Subsystem: sucrose degradation V (sucrose alpha-glucosidase)

1. pyruvate carboxylase, EC 6.4.1.1
   ATP + hydrogencarbonate + pyruvate → ADP + oxaloacetate + H+ + phosphate  (system)
   Genes: WP_004465651.1
Subsystem: Methanobacterium thermoautotrophicum biosynthetic metabolism

1. pyrroline-5-carboxylate reductase;PCA reductase, EC 1.5.1.2
   (S)-1-pyrroline-5-carboxylate + NADH-P-OR-NOP + 2 H+ → NAD(P)+ + L-proline  (system)
   Genes: WP_044929192.1
Subsystem: L-arginine degradation VI (arginase 2 pathway)

1. pyrroline-5-carboxylate reductase;PCA reductase, EC 1.5.1.2
   (S)-1-pyrroline-5-carboxylate + NADH-P-OR-NOP + 2 H+ → NAD(P)+ + L-proline  (system)
   Genes: WP_044929192.1
Subsystem: L-ornithine degradation II (Stickland reaction)

1. pyrroline-5-carboxylate reductase;PCA reductase, EC 1.5.1.2
   (S)-1-pyrroline-5-carboxylate + NADH-P-OR-NOP + 2 H+ → NAD(P)+ + L-proline  (system)
   Genes: WP_044929192.1
2. L-ornithine carbamoyltransferase;ornithine carbamoyltransferase, catabolic, EC 2.1.3.3
   carbamoyl phosphate + L-ornithine ⇌ L-citrulline + H+ + phosphate  (system)
   Genes: WP_003533749.1
Subsystem: L-proline biosynthesis II (from arginine)

1. phosphate propionyltransferase;phosphate propanoyltransferase, EC 2.3.1.222
   propanoyl-CoA + phosphate ⇌ CoA + propanoyl phosphate  (system)
   Genes: WP_003528322.1
   Evidence: PMID 17158662
Subsystem: (S)-propane-1,2-diol degradation

1. phosphate propionyltransferase;phosphate propanoyltransferase, EC 2.3.1.222
   propanoyl-CoA + phosphate ⇌ CoA + propanoyl phosphate  (system)
   Genes: WP_003528322.1
   Evidence: PMID 17158662
Subsystem: L-threonine degradation I

1. 8,12-diethyl-3-vinylbacteriochlorophyllide d C-82-methyltransferase, EC 2.1.1.332
   8,12-diethyl-3-vinylbacteriochlorophyllide d + S-Adenosyl-L-methionine → S-adenosyl-L-homocysteine + 12-ethyl-8-propyl-3-vinylbacteriochlorophyllide d + H+  (system)
   Genes: WP_117755633.1
2. 12-ethyl-8-propyl-3-vinylbacteriochlorophyllide d C-82-methyltransferase, EC 2.1.1.332
   12-ethyl-8-propyl-3-vinylbacteriochlorophyllide d + S-Adenosyl-L-methionine → S-adenosyl-L-homocysteine + 12-ethyl-8-isobutyl-3-vinylbacteriochlorophyllide d + H+  (system)
   Genes: WP_117755633.1
Subsystem: bacteriochlorophyll c biosynthesis

1. 8,12-diethyl-3-vinylbacteriochlorophyllide d C-82-methyltransferase, EC 2.1.1.332
   8,12-diethyl-3-vinylbacteriochlorophyllide d + S-Adenosyl-L-methionine → S-adenosyl-L-homocysteine + 12-ethyl-8-propyl-3-vinylbacteriochlorophyllide d + H+  (system)
   Genes: WP_117755633.1
2. 12-ethyl-8-propyl-3-vinylbacteriochlorophyllide d C-82-methyltransferase, EC 2.1.1.332
   12-ethyl-8-propyl-3-vinylbacteriochlorophyllide d + S-Adenosyl-L-methionine → S-adenosyl-L-homocysteine + 12-ethyl-8-isobutyl-3-vinylbacteriochlorophyllide d + H+  (system)
   Genes: WP_117755633.1
Subsystem: bacteriochlorophyll d biosynthesis

1. 8,12-diethyl-3-vinylbacteriochlorophyllide d C-82-methyltransferase, EC 2.1.1.332
   8,12-diethyl-3-vinylbacteriochlorophyllide d + S-Adenosyl-L-methionine → S-adenosyl-L-homocysteine + 12-ethyl-8-propyl-3-vinylbacteriochlorophyllide d + H+  (system)
   Genes: WP_117755633.1
2. 12-ethyl-8-propyl-3-vinylbacteriochlorophyllide d C-82-methyltransferase, EC 2.1.1.332
   12-ethyl-8-propyl-3-vinylbacteriochlorophyllide d + S-Adenosyl-L-methionine → S-adenosyl-L-homocysteine + 12-ethyl-8-isobutyl-3-vinylbacteriochlorophyllide d + H+  (system)
   Genes: WP_117755633.1
Subsystem: bacteriochlorophyll e biosynthesis

1. phosphoserine transaminase;phosphoserine aminotransferase;3-phosphoserine aminotransferase, EC 2.6.1.52
   2-oxoglutarate + 3-phospho-L-serine ⇌ 3-phosphooxypyruvate + L-glutamate  (system)
   Genes: WP_003534139.1
2. D-3-phosphoglycerate dehydrogenase, EC 1.1.1.95
   3-phospho-D-glycerate + NAD+ ⇌ 3-phosphooxypyruvate + NADH + H+  (system)
   Genes: WP_003534137.1 or WP_022236563.1
Subsystem: L-cysteine biosynthesis IX (Trichomonas vaginalis)

1. phosphoserine transaminase;phosphoserine aminotransferase;3-phosphoserine aminotransferase, EC 2.6.1.52
   2-oxoglutarate + 3-phospho-L-serine ⇌ 3-phosphooxypyruvate + L-glutamate  (system)
   Genes: WP_003534139.1
2. D-3-phosphoglycerate dehydrogenase, EC 1.1.1.95
   3-phospho-D-glycerate + NAD+ ⇌ 3-phosphooxypyruvate + NADH + H+  (system)
   Genes: WP_003534137.1 or WP_022236563.1
Subsystem: L-serine biosynthesis I

1. ribose-phosphate pyrophosphokinase;ribose-phosphate diphosphokinase, EC 2.7.6.1
   ATP + ribose-5-phosphate ⇌ AMP + H+ + 5-phospho-alpha-D-ribose 1-diphosphate  (system)
   Genes: WP_004465489.1
Subsystem: PRPP biosynthesis

1. amidophosphoribosyltransferase;phosphoribosylpyrophosphate amidotransferase, EC 2.4.2.14
   5-phospho-beta-D-ribosylamine + L-glutamate + diphosphate ⇌ L-glutamine + 5-phospho-alpha-D-ribose 1-diphosphate + H2O  (system)
   Genes: WP_003530805.1 or WP_003532960.1
Subsystem: 4-amino-2-methyl-5-diphosphomethylpyrimidine biosynthesis (yeast)

1. propionyl-CoA carboxylase;propionyl CoA carboxylase, EC 6.4.1.3
   ATP + hydrogencarbonate + propanoyl-CoA ⇌ ADP + (S)-methylmalonyl-CoA + H+ + phosphate  (system)
   Genes: WP_004465655.1
Subsystem: propanoyl CoA degradation I

1. 2-epi-5-epi-valiolone dehydrogenase
   2-epi-5-epi-valiolone + NAD+ → desmethyl gadusol + NADH + H+  (system)
   Genes: WP_003530874.1 or WP_003531089.1 or WP_003532636.1
2. desmethyl gadusol O-methyltransferase
   desmethyl gadusol + S-Adenosyl-L-methionine → S-adenosyl-L-homocysteine + gadusol + H+  (system)
   Genes: WP_003530874.1 or WP_003531089.1 or WP_003532636.1
Subsystem: gadusol biosynthesis

1. prephenate dehydratase, EC 4.2.1.51
   prephenate + H+ ⇌ CO2 + 3-phenyl-2-oxopropanoate + H2O  (system)
   Genes: WP_003533903.1
Subsystem: L-phenylalanine biosynthesis III (cytosolic, plants)

1. 6-phosphotagatose kinase;D-tagatose-6-phosphate kinase, EC 2.7.1.144
   ATP + D-tagatofuranose 6-phosphate → ADP + H+ + D-tagatofuranose 1,6-bisphosphate  (system)
   Genes: WP_044927599.1 or WP_117755714.1
2. tagatose-1,6-bisphosphate aldolase;D-tagatose-1,6-bisphosphate aldolase;D-tagatose-1,6-diphosphate aldolase, EC 4.1.2.40
   D-tagatofuranose 1,6-bisphosphate → glycerone phosphate + D-glyceraldehyde 3-phosphate  (system)
   Genes: WP_003530426.1 or WP_003531090.1 or WP_022236991.1 or WP_022237026.1 or WP_044927602.1
Subsystem: lactose and galactose degradation I

1. phosphoglucomutase;alpha-phosphoglucomutase, EC 5.4.2.2
   alpha-D-glucopyranose 1-phosphate ⇌ D-glucose-6-phosphate  (system)
   Genes: WP_003531465.1 or WP_022235856.1
2. phosphohexose isomerase;phosphoglucose isomerase;glucose-6-phosphate isomerase;Glucose-6-phosphate isomerase;glucose 6-phosphate isomerase, EC 5.3.1.9
   D-glucose-6-phosphate ⇌ beta-D-fructofuranose 6-phosphate  (system)
   Genes: WP_003527985.1
Subsystem: chitin biosynthesis

1. phosphoglucomutase;alpha-phosphoglucomutase, EC 5.4.2.2
   alpha-D-glucopyranose 1-phosphate ⇌ D-glucose-6-phosphate  (system)
   Genes: WP_003531465.1 or WP_022235856.1
Subsystem: glycogen degradation II

1. phosphoglucomutase;alpha-phosphoglucomutase, EC 5.4.2.2
   alpha-D-glucopyranose 1-phosphate ⇌ D-glucose-6-phosphate  (system)
   Genes: WP_003531465.1 or WP_022235856.1
Subsystem: starch degradation III

1. phosphoglucomutase;alpha-phosphoglucomutase, EC 5.4.2.2
   alpha-D-glucopyranose 1-phosphate ⇌ D-glucose-6-phosphate  (system)
   Genes: WP_003531465.1 or WP_022235856.1
Subsystem: starch degradation V

1. phosphoglucomutase;alpha-phosphoglucomutase, EC 5.4.2.2
   alpha-D-glucopyranose 1-phosphate ⇌ D-glucose-6-phosphate  (system)
   Genes: WP_003531465.1 or WP_022235856.1
Subsystem: streptomycin biosynthesis

1. succinylornithine transaminase, EC 2.6.1.81
   2-oxoglutarate + N2-succinyl-L-ornithine ⇌ N2-succinyl-L-glutamate 5-semialdehyde + L-glutamate  (system)
   Genes: WP_044929369.1
Subsystem: L-arginine degradation II (AST pathway)

1. CDP-diacylglycerol glycerol-3-phosphate 3-phosphatidyltransferase;phosphatidylglycerophosphate synthase;CDP-diacylglycerol--glycerol-3-phosphate 3-phosphatidyltransferase;phosphatidylglycerolphosphate synthase, EC 2.7.8.5
   CDP-DAG + sn-glycerol 3-phosphate → CMP + 1-(3-sn-phosphatidyl)-sn-glycerol 3-phosphate + H+  (system)
   Genes: WP_003530641.1
Subsystem: cardiolipin biosynthesis II

1. CDP-diacylglycerol glycerol-3-phosphate 3-phosphatidyltransferase;phosphatidylglycerophosphate synthase;CDP-diacylglycerol--glycerol-3-phosphate 3-phosphatidyltransferase;phosphatidylglycerolphosphate synthase, EC 2.7.8.5
   CDP-DAG + sn-glycerol 3-phosphate → CMP + 1-(3-sn-phosphatidyl)-sn-glycerol 3-phosphate + H+  (system)
   Genes: WP_003530641.1
Subsystem: cardiolipin biosynthesis III

1. CDP-diacylglycerol glycerol-3-phosphate 3-phosphatidyltransferase;phosphatidylglycerophosphate synthase;CDP-diacylglycerol--glycerol-3-phosphate 3-phosphatidyltransferase;phosphatidylglycerolphosphate synthase, EC 2.7.8.5
   CDP-DAG + sn-glycerol 3-phosphate → CMP + 1-(3-sn-phosphatidyl)-sn-glycerol 3-phosphate + H+  (system)
   Genes: WP_003530641.1
Subsystem: phosphatidylglycerol biosynthesis I (plastidic)

1. CDP-diacylglycerol glycerol-3-phosphate 3-phosphatidyltransferase;phosphatidylglycerophosphate synthase;CDP-diacylglycerol--glycerol-3-phosphate 3-phosphatidyltransferase;phosphatidylglycerolphosphate synthase, EC 2.7.8.5
   CDP-DAG + sn-glycerol 3-phosphate → CMP + 1-(3-sn-phosphatidyl)-sn-glycerol 3-phosphate + H+  (system)
   Genes: WP_003530641.1
Subsystem: phosphatidylglycerol biosynthesis II (non-plastidic)

1. phosphomannomutase;phosphomannose mutase, EC 5.4.2.8
   alpha-D-mannose 1-phosphate ⇌ D-mannose-6-phosphate  (system)
   Genes: WP_003531465.1
2. phosphohexose isomerase;phosphoglucose isomerase;glucose-6-phosphate isomerase;Glucose-6-phosphate isomerase;glucose 6-phosphate isomerase, EC 5.3.1.9
   D-glucose-6-phosphate ⇌ beta-D-fructofuranose 6-phosphate  (system)
   Genes: WP_003527985.1
Subsystem: GDP-mannose biosynthesis

1. phosphomannomutase;phosphomannose mutase, EC 5.4.2.8
   alpha-D-mannose 1-phosphate ⇌ D-mannose-6-phosphate  (system)
   Genes: WP_003531465.1
Subsystem: L-ascorbate biosynthesis I (L-galactose pathway)

1. phosphomannomutase;phosphomannose mutase, EC 5.4.2.8
   alpha-D-mannose 1-phosphate ⇌ D-mannose-6-phosphate  (system)
   Genes: WP_003531465.1
Subsystem: beta-(1,4)-mannan degradation

1. phosphomannomutase;phosphomannose mutase, EC 5.4.2.8
   alpha-D-mannose 1-phosphate ⇌ D-mannose-6-phosphate  (system)
   Genes: WP_003531465.1
Subsystem: beta-1,4-D-mannosyl-N-acetyl-D-glucosamine degradation

1. phosphate acetyltransferase;phosphotransacetylase, EC 2.3.1.8
   acetyl-CoA + phosphate ⇌ acetyl phosphate + CoA  (system)
   Genes: WP_003528322.1
Subsystem: sulfoacetaldehyde degradation I

1. phosphate acetyltransferase;phosphotransacetylase, EC 2.3.1.8
   acetyl-CoA + phosphate ⇌ acetyl phosphate + CoA  (system)
   Genes: WP_003528322.1
Subsystem: sulfolactate degradation II

1. phosphohexose isomerase;phosphoglucose isomerase;glucose-6-phosphate isomerase;Glucose-6-phosphate isomerase;glucose 6-phosphate isomerase, EC 5.3.1.9
   D-glucose-6-phosphate ⇌ beta-D-fructofuranose 6-phosphate  (system)
   Genes: WP_003527985.1
Subsystem: 1,5-anhydrofructose degradation

1. phosphohexose isomerase;phosphoglucose isomerase;glucose-6-phosphate isomerase;Glucose-6-phosphate isomerase;glucose 6-phosphate isomerase, EC 5.3.1.9
   D-glucose-6-phosphate ⇌ beta-D-fructofuranose 6-phosphate  (system)
   Genes: WP_003527985.1
Subsystem: D-sorbitol biosynthesis I

1. phosphohexose isomerase;phosphoglucose isomerase;glucose-6-phosphate isomerase;Glucose-6-phosphate isomerase;glucose 6-phosphate isomerase, EC 5.3.1.9
   D-glucose-6-phosphate ⇌ beta-D-fructofuranose 6-phosphate  (system)
   Genes: WP_003527985.1
Subsystem: formaldehyde oxidation I

1. phosphohexose isomerase;phosphoglucose isomerase;glucose-6-phosphate isomerase;Glucose-6-phosphate isomerase;glucose 6-phosphate isomerase, EC 5.3.1.9
   D-glucose-6-phosphate ⇌ beta-D-fructofuranose 6-phosphate  (system)
   Genes: WP_003527985.1
Subsystem: sucrose biosynthesis III

1. spermidine synthase, EC 2.5.1.16
   putrescine + S-adenosyl 3-(methylsulfanyl)propylamine ⇌ S-methyl-5'-thioadenosine + H+ + spermidine  (system)
   Genes: WP_003529731.1
Subsystem: spermidine biosynthesis I

1. sorbitol-6-phosphate 2-dehydrogenase, EC 1.1.1.140
   D-sorbitol 6-phosphate + NAD+ ⇌ 6-O-phosphonato-D-fructose + NADH + H+  (system)
   Genes: WP_003528095.1
Subsystem: D-sorbitol degradation II

1. sorbitol-6-phosphate 2-dehydrogenase, EC 1.1.1.140
   D-sorbitol 6-phosphate + NAD+ ⇌ 6-O-phosphonato-D-fructose + NADH + H+  (system)
   Genes: WP_003528095.1
Subsystem: L-sorbose degradation

1. serine acetyltransferase;serine O-acetyltransferase, EC 2.3.1.30
   acetyl-CoA + L-serine → O-acetyl-L-serine + CoA  (system)
   Genes: WP_003530642.1
Subsystem: D-cycloserine biosynthesis

1. serine acetyltransferase;serine O-acetyltransferase, EC 2.3.1.30
   acetyl-CoA + L-serine → O-acetyl-L-serine + CoA  (system)
   Genes: WP_003530642.1
Subsystem: L-cysteine biosynthesis VII (from S-sulfo-L-cysteine)

1. serine acetyltransferase;serine O-acetyltransferase, EC 2.3.1.30
   acetyl-CoA + L-serine → O-acetyl-L-serine + CoA  (system)
   Genes: WP_003530642.1
Subsystem: seleno-amino acid biosynthesis (plants)

1. L-ornithine carbamoyltransferase;ornithine carbamoyltransferase, catabolic, EC 2.1.3.3
   carbamoyl phosphate + L-ornithine ⇌ L-citrulline + H+ + phosphate  (system)
   Genes: WP_003533749.1
Subsystem: L-citrulline degradation

1. methionine adenosyltransferase;S-adenosylmethionine synthetase;S-adenosylmethionine synthase, EC 2.5.1.6
   ATP + L-methionine + H2O → diphosphate + phosphate + S-Adenosyl-L-methionine  (system)
   Genes: WP_003528358.1 or WP_003531160.1 or WP_022237238.1
Subsystem: 2'-deoxymugineic acid phytosiderophore biosynthesis

1. methionine adenosyltransferase;S-adenosylmethionine synthetase;S-adenosylmethionine synthase, EC 2.5.1.6
   ATP + L-methionine + H2O → diphosphate + phosphate + S-Adenosyl-L-methionine  (system)
   Genes: WP_003528358.1 or WP_003531160.1 or WP_022237238.1
Subsystem: L-methionine degradation I (to L-homocysteine)

1. methionine adenosyltransferase;S-adenosylmethionine synthetase;S-adenosylmethionine synthase, EC 2.5.1.6
   ATP + L-methionine + H2O → diphosphate + phosphate + S-Adenosyl-L-methionine  (system)
   Genes: WP_003528358.1 or WP_003531160.1 or WP_022237238.1
Subsystem: S-adenosyl-L-methionine biosynthesis

1. methionine adenosyltransferase;S-adenosylmethionine synthetase;S-adenosylmethionine synthase, EC 2.5.1.6
   ATP + L-methionine + H2O → diphosphate + phosphate + S-Adenosyl-L-methionine  (system)
   Genes: WP_003528358.1 or WP_003531160.1 or WP_022237238.1
Subsystem: S-adenosyl-L-methionine cycle II

1. methionine adenosyltransferase;S-adenosylmethionine synthetase;S-adenosylmethionine synthase, EC 2.5.1.6
   ATP + L-methionine + H2O → diphosphate + phosphate + S-Adenosyl-L-methionine  (system)
   Genes: WP_003528358.1 or WP_003531160.1 or WP_022237238.1
Subsystem: ethylene biosynthesis I (plants)

1. NMN amidohydrolase, EC 3.5.1.42
   beta-nicotinamide D-ribonucleotide + H2O → ammonium + beta-nicotinate D-ribonucleotide  (system)
   Genes: WP_003527258.1
2. nicotinate mononucleotide adenylyltransferase;nicotinate-mononucleotide adenylyltransferase;nicotinamide mononucleotide adenylyltransferase;nicotinate nucleotide adenylyltransferase, EC 2.7.7.18
   ATP + beta-nicotinate D-ribonucleotide + H+ → nicotinate adenine dinucleotide + diphosphate  (system)
   Genes: WP_003533064.1
Subsystem: NAD salvage pathway II (PNC IV cycle)

1. 2-oxo-6-methylthiohexanoate aminotransferase
   Amino-Acids-20 + 6-(methylsulfanyl)-2-oxohexanoate ⇌ 2-Oxo-carboxylates + L-dihomomethionine  (system)
   Genes: WP_003531891.1
Subsystem: aliphatic glucosinolate biosynthesis, side chain elongation cycle

1. nicotinate mononucleotide adenylyltransferase;nicotinate-mononucleotide adenylyltransferase;nicotinamide mononucleotide adenylyltransferase;nicotinate nucleotide adenylyltransferase, EC 2.7.7.18
   ATP + beta-nicotinate D-ribonucleotide + H+ → nicotinate adenine dinucleotide + diphosphate  (system)
   Genes: WP_003533064.1
Subsystem: NAD salvage pathway I (PNC VI cycle)

1. nicotinate mononucleotide adenylyltransferase;nicotinate-mononucleotide adenylyltransferase;nicotinamide mononucleotide adenylyltransferase;nicotinate nucleotide adenylyltransferase, EC 2.7.7.18
   ATP + beta-nicotinate D-ribonucleotide + H+ → nicotinate adenine dinucleotide + diphosphate  (system)
   Genes: WP_003533064.1
Subsystem: NAD salvage pathway V (PNC V cycle)

1. nicotinate mononucleotide adenylyltransferase;nicotinate-mononucleotide adenylyltransferase;nicotinamide mononucleotide adenylyltransferase;nicotinate nucleotide adenylyltransferase, EC 2.7.7.18
   ATP + beta-nicotinate D-ribonucleotide + H+ → nicotinate adenine dinucleotide + diphosphate  (system)
   Genes: WP_003533064.1
Subsystem: pyridine nucleotide cycling (plants)

1. N-acetylmannosamine kinase, EC 2.7.1.60
   ATP + N-Acetyl-D-mannosamine → ADP + N-acetyl-D-mannosamine 6-phosphate + H+  (system)
   Genes: WP_003529101.1
Subsystem: N-acetylneuraminate and N-acetylmannosamine degradation I

1. NADH kinase, EC 2.7.1.86
   ATP + NADH → ADP + NADPH + H+  (system)
   Genes: WP_003532844.1
2. NAD kinase;NAD(+) kinase, EC 2.7.1.23
   ATP + NAD+ → ADP + NADP+ + H+  (system)
   Genes: WP_003532844.1
Subsystem: NAD/NADH phosphorylation and dephosphorylation

1. NADH kinase, EC 2.7.1.86
   ATP + NADH → ADP + NADPH + H+  (system)
   Genes: WP_003532844.1
2. NAD kinase;NAD(+) kinase, EC 2.7.1.23
   ATP + NAD+ → ADP + NADP+ + H+  (system)
   Genes: WP_003532844.1
Subsystem: NAD/NADP-NADH/NADPH mitochondrial interconversion (yeast)

1. NAD kinase;NAD(+) kinase, EC 2.7.1.23
   ATP + NAD+ → ADP + NADP+ + H+  (system)
   Genes: WP_003532844.1
Subsystem: NAD phosphorylation and dephosphorylation

1. NAD kinase;NAD(+) kinase, EC 2.7.1.23
   ATP + NAD+ → ADP + NADP+ + H+  (system)
   Genes: WP_003532844.1
Subsystem: NAD phosphorylation and transhydrogenation

1. N-acetylglucosaminyl transferase, EC 2.4.1.227
   undecaprenyldiphospho-N-acetylmuramoyl-L-alanyl-gamma-D-glutamyl-meso-2,6-diaminopimeloyl-D-alanyl-D-alanine + UDP-N-acetyl-alpha-D-glucosamine ⇌ ditrans,octacis-undecaprenyldiphospho-[(N-acetyl-beta-D-glucosaminyl)-(1,4)-]-N-acetyl-alpha-D-muramoyl-L-alanyl-gamma-D-glutamyl-meso-2,6-diaminopimeloyl-D-alanyl-D-alanine + H+ + UDP  (system)
   Genes: WP_003531068.1
Subsystem: peptidoglycan biosynthesis I (meso-diaminopimelate containing)

1. peptidoglycan DD-transpeptidase, EC 3.4.16.4
   CPD-17927 + CPD-17931 → a nascent peptidoglycan with D,D cross-links (meso-diaminopimelate containing) + D-alanine  (system)
   Genes: WP_044928870.1
2. D-alanyl-D-alanine carboxypeptidase;peptidoglycan DD-carboxypeptidase, EC 3.4.16.4
   CPD-17927 + H2O → CPD-17926 + D-alanine  (system)
   Genes: WP_003527980.1 or WP_044928870.1 or WP_143331448.1
Subsystem: peptidoglycan maturation (meso-diaminopimelate containing)

1. monoglucosyldiacylglycerol synthase;diacylglycerol beta-glucosyltransferase, EC 2.4.1.336
   UDP-alpha-D-glucose + 1,2-Diacyl-sn-glycerol → Glcbeta1->3acyl2Gro + H+ + UDP  (system)
   Genes: WP_003527720.1
Subsystem: galactolipid biosynthesis II

1. dolichol phosphate glucosyltransferase
   UDP-alpha-D-glucose + omega-saturated C55 dolichol phosphate → beta-D-glucosyl-(C55 omega-saturated dolichyl phosphate) + UDP  (system)
   Genes: WP_003530576.1
   Evidence: PMID 16946469, 18596046
Subsystem: protein N-glycosylation (Haloferax volcanii)

1. glucose-6-phosphate 3-dehydrogenase, EC 1.1.1.361
   D-glucose-6-phosphate + NAD+ → 3-Dehydro-D-glucose 6-phosphate + NADH + H+  (system)
   Genes: WP_003528475.1
Subsystem: kanosamine biosynthesis II

1. 5'-methylthioadenosine nucleosidase;MTA nucleosidase, EC 3.2.2.16
   S-methyl-5'-thioadenosine + H2O → adenine + 5-(methylsulfanyl)-alpha-D-ribose  (system)
   Genes: WP_003531630.1
Subsystem: S-methyl-5'-thioadenosine degradation I

1. 5'-methylthioadenosine nucleosidase;MTA nucleosidase, EC 3.2.2.16
   S-methyl-5'-thioadenosine + H2O → adenine + 5-(methylsulfanyl)-alpha-D-ribose  (system)
   Genes: WP_003531630.1
Subsystem: S-methyl-5'-thioadenosine degradation IV

1. NADP-dependent methylene tetrahydrofolate dehydrogenase;NADP+-dependent methylenetetrahydrofolate dehydrogenase;NADP-dependent methylenetetrahydrofolate dehydrogenase;5,10-methylenetetrahydrofolate:NADP+ oxidoreductase, EC 1.5.1.5
   (-)CH2H4folate + NADP+ ⇌ 5-10-METHENYL-THF-GLU-N + NADPH  (system)
   Genes: WP_003531868.1
2. methenyl tetrahydrofolate cyclohydrolase;methenyltetrahydrofolate cyclohydrolase;5,10-methenyltetrahydrofolate 5-hydrolase (decyclizing);5,10-methenyl-tetrahydropteroyl-[gamma-Glu] 5-hydrolase (decyclizing), EC 3.5.4.9
   5-10-METHENYL-THF-GLU-N + H2O ⇌ FORMYL-THF-GLU-N + H+  (system)
   Genes: WP_003531868.1
Subsystem: formaldehyde oxidation VII (THF pathway)

1. methenyl tetrahydrofolate cyclohydrolase;methenyltetrahydrofolate cyclohydrolase;5,10-methenyltetrahydrofolate 5-hydrolase (decyclizing);5,10-methenyl-tetrahydropteroyl-[gamma-Glu] 5-hydrolase (decyclizing), EC 3.5.4.9
   5-10-METHENYL-THF-GLU-N + H2O ⇌ FORMYL-THF-GLU-N + H+  (system)
   Genes: WP_003531868.1
Subsystem: L-histidine degradation III

1. methanol dehydrogenase;formaldehyde reductase, EC 1.1.1.244
   methanol + NAD+ ⇌ formaldehyde + NADH + H+  (system)
   Genes: WP_003528189.1 or WP_003530082.1 or WP_003533246.1
Subsystem: methanol oxidation to carbon dioxide

1. methanol dehydrogenase;formaldehyde reductase, EC 1.1.1.244
   methanol + NAD+ ⇌ formaldehyde + NADH + H+  (system)
   Genes: WP_003528189.1 or WP_003530082.1 or WP_003533246.1
Subsystem: methanol oxidation to formaldehyde II

1. 2-(4-hydroxybenzyl)-malate synthase
   acetyl-CoA + 3-(4-hydroxyphenyl)pyruvate + H2O → CoA + 2-(4-hydroxybenzyl)-malate + H+  (system)
   Genes: WP_044928625.1
   Evidence: PMID 22998630
Subsystem: 3-hydroxy-L-homotyrosine biosynthesis

1. malate dehydrogenase (oxaloacetate-decarboxylating) (NADP+), EC 1.1.1.40
   (S)-malate + NADP+ → CO2 + NADPH + pyruvate  (system)
   Genes: WP_003532220.1
Subsystem: C4 photosynthetic carbon assimilation cycle, NADP-ME type

1. malate dehydrogenase (oxaloacetate-decarboxylating) (NADP+), EC 1.1.1.40
   (S)-malate + NADP+ → CO2 + NADPH + pyruvate  (system)
   Genes: WP_003532220.1
Subsystem: C4 photosynthetic carbon assimilation cycle, PEPCK type